SRR9220282.asm1 (Gibbons-Lab/2021_microbiome_course_data): Galactose metabolism
Organism: an organism or community that the file does not name
7 reactions and 7 genes.
The model file names no subsystems; reactions are grouped by the subsystem or pathway that their identifiers have in BiGG, VMH, KEGG or MetaCyc, so a group may be only a fragment of its pathway.

reaction | equation | compartment | EC | gene rule | PMID
GAL6PI: Galactose-6-phosphate isomerase | D-Galactose 6-phosphate ⇌ D-Tagatose 6-phosphate | cytosol | - | k141_43_76 | -
CT6PT | CTP + D-Tagatose 6-phosphate → CDP + H+ + D-Tagatose 1,6-biphosphate | cytosol | - | k141_62_27 or k141_72_46 | -
IT6PT | ITP + D-Tagatose 6-phosphate → H+ + IDP + D-Tagatose 1,6-biphosphate | cytosol | - | k141_72_83 | -
UT6PT | D-Tagatose 6-phosphate + UTP → H+ + D-Tagatose 1,6-biphosphate + UDP | cytosol | - | k141_62_27 or k141_72_46 | -
GALM2: Aldose 1-epimerase (galactose) | Beta D-Galactose → D-Galactose | cytosol | 5.1.3.3 | k141_56_130 | -
GALT: Galactose 1 phosphate uridylyltransferase | Alpha-D-Galactose 1-phosphate + H+ + UTP ⇌ Diphosphate + UDPgalactose | cytosol | 2.7.7.10, 2.7.7.64 | k141_54_22 | -
RAFGH: Raffinose galactohydrolase | H2O + Raffinose → D-Galactose + Sucrose | cytosol | 3.2.1.22 | k141_72_12 | -

Genes: k141_62_27, k141_72_46, k141_43_76, k141_56_130, k141_54_22, k141_72_83, k141_72_12